filtered-Reactions.tbl (DriesClose/Validation-PaRMMoSaHN): tetradecanoate biosynthesis (mitochondria)
Organism: an organism or community that the file does not name
24 reactions and 5 genes.

reaction | equation | compartment | EC | gene rule | PMID
Tetradecanoyl-[acyl-carrier protein]:malonyl-[acyl-carrier-protein] C-acyltransferase (decarboxylating) | H+ + Myristoyl-ACP + Malonyl-acyl-carrierprotein- => CO2 + 3-oxohexadecanoyl-acp + ACP | cytosol | 2.3.1.179, 2.3.1.41 | NOEMGP_14415 or NOEMGP_14430 or NOEMGP_14440 | -
butyryl-[acyl-carrier protein]:malonyl-[acyl-carrier-protein] C-acyltransferase (decarboxylating) | H+ + Butyryl-ACP + Malonyl-acyl-carrierprotein- => CO2 + 3-Oxohexanoyl-[acp] + ACP | cytosol | 2.3.1.179, 2.3.1.41 | NOEMGP_14415 or NOEMGP_14430 or NOEMGP_14440 | -
Decanoyl-[acyl-carrier protein]:malonyl-[acyl-carrier-protein] C-acyltransferase (decarboxylating) | H+ + Decanoyl-ACP + Malonyl-acyl-carrierprotein- => CO2 + 3-oxododecanoyl-acp + ACP | cytosol | 2.3.1.179, 2.3.1.41 | NOEMGP_14415 or NOEMGP_14430 or NOEMGP_14440 | -
Octanoyl-[acyl-carrier protein]:malonyl-CoA C-acyltransferase(decarboxylating, oxoacyl- and enoyl-reducing and thioester-hydrolysing) | H+ + NADPH + (2E)-Octenoyl-[acp] => NADP + Octanoyl-ACP | cytosol | 2.3.1.86, 2.3.1.85 | NOEMGP_14425 or NOEMGP_14430 | -
Octanoyl-[acyl-carrier protein]:malonyl-[acyl-carrier-protein] C-acyltransferase (decarboxylating) | H+ + Octanoyl-ACP + Malonyl-acyl-carrierprotein- => CO2 + 3-oxodecanoyl-acp + ACP | cytosol | 2.3.1.179, 2.3.1.41 | NOEMGP_14415 or NOEMGP_14430 or NOEMGP_14440 | -
Dodecanoyl-[acyl-carrier protein]: malonyl-CoA C-acyltransferase(decarboxylating, oxoacyl- and enoyl-reducing and thioester-hydrolysing) | H+ + NADPH + (2E)-Dodecenoyl-[acp] => NADP + Dodecanoyl-ACP | cytosol | 2.3.1.86, 2.3.1.85 | NOEMGP_14425 or NOEMGP_14430 | -
dodecanoyl-[acyl-carrier-protein]:malonyl-[acyl-carrier-protein] C-acyltransferase (decarboxylating) | H+ + Dodecanoyl-ACP + Malonyl-acyl-carrierprotein- => CO2 + 3-oxotetradecanoyl-acp + ACP | cytosol | 2.3.1.179, 2.3.1.41 | NOEMGP_14415 or NOEMGP_14430 or NOEMGP_14440 | -
Dodecanoyl-[acyl-carrier-protein] hydrolase | H2O + Dodecanoyl-ACP => H+ + ACP + ddca | cytosol | 3.1.2.21 | NOEMGP_01235 | -
Hexanoyl-[acyl-carrier protein]:oxoacyl- and enoyl-reducing and thioester-hydrolysing) | H+ + NADPH + (2E)-Hexenoyl-[acp] => NADP + Hexanoyl-ACP | cytosol | 2.3.1.86, 2.3.1.85 | NOEMGP_14425 or NOEMGP_14430 | -
hexanoyl-[acyl-carrier protein]:malonyl-[acyl-carrier-protein] C-acyltransferase (decarboxylating) | H+ + Hexanoyl-ACP + Malonyl-acyl-carrierprotein- => CO2 + 3-oxooctanoyl-acp + ACP | cytosol | 2.3.1.179, 2.3.1.41 | NOEMGP_14415 or NOEMGP_14430 or NOEMGP_14440 | -
Acyl-[acyl-carrier protein]:NADP+ oxidoreductase (A-specific) | H+ + NADPH + trans-2,3-Dehydroacyl-[acyl-carrier protein] => NADP + Acyl-[acyl-carrier protein] | cytosol | 1.3.1.10, 1.3.1.104, 1.3.1.39 | NOEMGP_14425 | -
3-oxoacyl-[acyl-carrier-protein] synthase (n-C12:1) | H+ + Malonyl-acyl-carrierprotein- + cis-dec-3-enoyl-[acyl-carrier protein] => CO2 + ACP + 3-oxo-cis-dodec-5-enoyl-[acyl-carrier protein] | cytosol | 2.3.1.179, 2.3.1.41 | NOEMGP_14440 | -
3-oxoacyl-[acyl-carrier-protein] synthase (n-C14:1) | H+ + Malonyl-acyl-carrierprotein- + cis-dodec-5-enoyl-[acyl-carrier protein] => CO2 + ACP + 3-oxo-cis-myristol-7-eoyl-[acyl-carrier protein] | cytosol | 2.3.1.179, 2.3.1.41 | NOEMGP_14440 | -
3-oxoacyl-[acyl-carrier-protein] synthase (n-C16:1) | H+ + Malonyl-acyl-carrierprotein- + Tetradecenoyl-ACP => CO2 + ACP + 3-oxo-cis-palm-9-eoyl-[acyl-carrier protein] | cytosol | 2.3.1.179, 2.3.1.41 | NOEMGP_14440 | -
3-oxoacyl-[acyl-carrier-protein] synthase (n-C18:1) | H+ + Malonyl-acyl-carrierprotein- + Hexadecenoyl-ACP => CO2 + ACP + 3-oxo-cis-vacc-11-enoyl-[acyl-carrier protein] | cytosol | 2.3.1.179, 2.3.1.41 | NOEMGP_14440 | -
trans hexadecenoyl-[acp] reductase (NADPH, B-specific) | H+ + NADPH + (2E)-Hexadecenoyl-[acp] <=> NADP + Palmitoyl-ACP | cytosol | 1.3.1.10, 1.3.1.104, 1.3.1.39 | NOEMGP_14425 | -
3-oxoacyl-[acyl-carrier-protein] synthase (n-C18:0) | H+ + Malonyl-acyl-carrierprotein- + Palmitoyl-ACP => CO2 + ACP + 3-Oxooctadecanoyl-[acyl-carrier protein] | cytosol | 2.3.1.179, 2.3.1.41 | NOEMGP_14440 | -
b-ketoacyl synthetase (Iso-C14:0) | 12 H+ + 8 NADPH + 4 Malonyl-acyl-carrierprotein- + Iso-C6:0 ACP => 4 CO2 + 4 H2O + 8 NADP + 4 ACP + Iso-C14:0 ACP | cytosol | 2.3.1.179, 2.3.1.41 | NOEMGP_14440 | -
b-ketoacyl synthetase (Iso-C15:0) | 12 H+ + 8 NADPH + 4 Malonyl-acyl-carrierprotein- + Iso-C7:0 ACP => 4 CO2 + 4 H2O + 8 NADP + 4 ACP + iso-C15:0 ACP | cytosol | 2.3.1.179, 2.3.1.41 | NOEMGP_14440 | -
b-ketoacyl synthetase (C15:0) | 15 H+ + 10 NADPH + 5 Malonyl-acyl-carrierprotein- + Fatty Acid (n-C5:0 ACP) => 5 CO2 + 5 H2O + 10 NADP + 5 ACP + pentadecanoyl-ACP (n-C15:0ACP) | cytosol | 2.3.1.179, 2.3.1.41 | NOEMGP_14440 | -
b-ketoacyl synthetase (Iso-C16:0) | 15 H+ + 10 NADPH + 5 Malonyl-acyl-carrierprotein- + Iso-C6:0 ACP => 5 CO2 + 5 H2O + 10 NADP + 5 ACP + Iso-C16:0 ACP | cytosol | 2.3.1.179, 2.3.1.41 | NOEMGP_14440 | -
b-ketoacyl synthetase (C17:0) | 18 H+ + 12 NADPH + 6 Malonyl-acyl-carrierprotein- + Fatty Acid (n-C5:0 ACP) => 6 CO2 + 6 H2O + 12 NADP + 6 ACP + heptadecanoyl-ACP (n-C17:0ACP) | cytosol | 2.3.1.179, 2.3.1.41 | NOEMGP_14440 | -
MALONYL-ACPDECARBOX-RXN | H+ + Malonyl-acyl-carrierprotein- => CO2 + Acetyl-ACP | cytosol | 2.3.1.179, 2.3.1.41 | NOEMGP_14440 | -
Acyl-[acyl-carrier-protein]:malonyl-[acyl-carrier-protein] C-acyltransferase (decarboxylating) | H+ + Malonyl-acyl-carrierprotein- + Acetyl-ACP => CO2 + Acetoacetyl-ACP + ACP | cytosol | 2.3.1.179, 2.3.1.41 | NOEMGP_14415 or NOEMGP_14430 or NOEMGP_14440 | -

Genes: NOEMGP_14415, NOEMGP_14430, NOEMGP_14440, NOEMGP_14425, NOEMGP_01235